# Carbapenem biosynthesis - Yersinia enterocolitica subsp. palearctica Y11 (serotype:0:3)
KEGG pathway yey00332
Organism: Yersinia enterocolitica subsp. palearctica Y11 (serotype:0:3) (Prokaryotes > Bacteria > Enterobacteria > Yersinia)
Projected from a reference pathway through KEGG orthologs, so not all of it need apply to this organism.
Class: Metabolism > Biosynthesis of other secondary metabolites

Carbapenems are broad-spectrum beta-lactam antibiotics, which are often considered as the antibiotics of last resort. A naturally occurring carbapenem, thienamycin, was first discovered in Streptomyces cattleya. This diagram shows how a simple carbapenem, carbapenem-3-carboxylate, is synthesized from malonyl-CoA and pyrroline-5-carboxylate. For structurally complex carbapenems, such as thienamycin, olivanic acid, epi-thienamycin and carbapenems of the OA-6129 group, uncertainty remains about the mechanism and timing for the inversion of the C-5 carbapenam bridgehead, the desaturation of the C-2/C-3 bond and the attachment of the C-2 and C-6 side chains.

Reactions:
L-Glutamate => L-Glutamyl 5-phosphate. ATP + L-Glutamate <=> ADP + L-Glutamyl 5-phosphate (R00239, EC 2.7.2.11). Catalysed by glutamate 5-kinase: Y11_21271.
L-Glutamyl 5-phosphate => L-Glutamate 5-semialdehyde. L-Glutamate 5-semialdehyde + Orthophosphate + NADP+ <=> L-Glutamyl 5-phosphate + NADPH + H+ (R03313, EC 1.2.1.41). Catalysed by glutamate-5-semialdehyde dehydrogenase: Y11_21261.
